Pathway: Microbial metabolism in diverse environments - Phototrophicus methaneseepsis (part 1 of 2)
KEGG pathway pmet01120
Organism: Phototrophicus methaneseepsis (Prokaryotes > Bacteria > Chloroflexota > Phototrophicus)
Derived from the reference map by orthology, which does not show that the pathway is active here.
Class: Pathway map

Pentose phosphate pathway (Pentose phosphate cycle) (module M00004, complete in this genome)
1. beta-D-Glucose 6-phosphate <=> D-Glucono-1,5-lactone 6-phosphate. beta-D-Glucose 6-phosphate + NADP+ <=> D-Glucono-1,5-lactone 6-phosphate + NADPH + H+ (R02736, EC 1.1.1.363, 1.1.1.49). Catalysed by glucose-6-phosphate 1-dehydrogenase: zwf (G4Y79_17020). Alternatively: beta-D-Glucose 6-phosphate + NAD+ <=> D-Glucono-1,5-lactone 6-phosphate + NADH + H+ (R10907, EC 1.1.1.363). Catalysed by glucose-6-phosphate 1-dehydrogenase: zwf.
2. D-Glucono-1,5-lactone 6-phosphate <=> 6-Phospho-D-gluconate. D-Glucono-1,5-lactone 6-phosphate + H2O <=> 6-Phospho-D-gluconate (R02035, EC 3.1.1.31). Catalysed by 6-phosphogluconolactonase: pgl (G4Y79_17025).
3. 6-Phospho-D-gluconate <=> D-Ribulose 5-phosphate. 6-Phospho-D-gluconate + NADP+ <=> D-Ribulose 5-phosphate + CO2 + NADPH + H+ (R01528, EC 1.1.1.44). Catalysed by 6-phosphogluconate dehydrogenase: gndA (G4Y79_16450), gnd (G4Y79_17015). Alternatively: 6-Phospho-D-gluconate + NAD+ <=> D-Ribulose 5-phosphate + CO2 + NADH + H+ (R10221, EC 1.1.1.343). Catalysed by 6-phosphogluconate dehydrogenase: gndA, gnd.
4. D-Ribulose 5-phosphate <=> D-Xylulose 5-phosphate (R01529, EC 5.1.3.1). Catalysed by ribulose-phosphate 3-epimerase: G4Y79_12570.
5. From the product of step 3: D-Ribulose 5-phosphate <=> D-Ribose 5-phosphate. D-Ribose 5-phosphate <=> D-Ribulose 5-phosphate (R01056, EC 5.3.1.6). Catalysed by ribose 5-phosphate isomerase B: rpiB (G4Y79_08175).
6. D-Ribose 5-phosphate + D-Xylulose 5-phosphate <=> Sedoheptulose 7-phosphate + D-Glyceraldehyde 3-phosphate. Sedoheptulose 7-phosphate + D-Glyceraldehyde 3-phosphate <=> D-Ribose 5-phosphate + D-Xylulose 5-phosphate (R01641, EC 2.2.1.1). Catalysed by transketolase: tkt (G4Y79_08660), G4Y79_10055, G4Y79_10060.
7. Sedoheptulose 7-phosphate + D-Glyceraldehyde 3-phosphate <=> D-Erythrose 4-phosphate + D-Fructose 6-phosphate (R08575, EC 2.2.1.2). Catalysed by transaldolase: tal (G4Y79_06540); transaldolase / glucose-6-phosphate isomerase: G4Y79_08170.
8. D-Erythrose 4-phosphate + D-Xylulose 5-phosphate <=> D-Fructose 6-phosphate + D-Glyceraldehyde 3-phosphate. D-Fructose 6-phosphate + D-Glyceraldehyde 3-phosphate <=> D-Erythrose 4-phosphate + D-Xylulose 5-phosphate (R01067, EC 2.2.1.1). Catalysed by transketolase: tkt, G4Y79_10055, G4Y79_10060.
9. D-Fructose 6-phosphate <=> alpha-D-Glucose 6-phosphate. alpha-D-Glucose 6-phosphate <=> D-Fructose 6-phosphate (R13199, EC 5.3.1.9). Catalysed by transaldolase / glucose-6-phosphate isomerase: G4Y79_08170.
10. alpha-D-Glucose 6-phosphate <=> beta-D-Glucose 6-phosphate (R02739, EC 5.3.1.9). Catalysed by transaldolase / glucose-6-phosphate isomerase: G4Y79_08170.

CAM (Crassulacean acid metabolism), dark (module M00168, complete in this genome)
1. Phosphoenolpyruvate + CO2 <=> Oxaloacetate. Orthophosphate + Oxaloacetate <=> H2O + Phosphoenolpyruvate + CO2 (R00345, EC 4.1.1.31). Catalysed by phosphoenolpyruvate carboxylase: ppc (G4Y79_13035).
2. Oxaloacetate <=> (S)-Malate. (S)-Malate + NAD+ <=> Oxaloacetate + NADH + H+ (R00342, EC 1.1.1.37). Catalysed by malate dehydrogenase: G4Y79_17955.

Reductive citrate cycle (Arnon-Buchanan cycle) (module M00173, partly present)
1. Acetyl-CoA <=> Pyruvate. 2 Reduced ferredoxin + Acetyl-CoA + CO2 + 2 H+ <=> 2 Oxidized ferredoxin + Pyruvate + CoA (R01196, EC 1.2.7.11). Catalysed by 2-oxoglutarate/2-oxoacid ferredoxin oxidoreductase subunit alpha: G4Y79_12655; 2-oxoglutarate/2-oxoacid ferredoxin oxidoreductase subunit beta: G4Y79_12650.
2. Pyruvate <=> Phosphoenolpyruvate. ATP + Pyruvate + H2O <=> AMP + Phosphoenolpyruvate + Orthophosphate (R00199, EC 2.7.9.2). Catalysed by pyruvate, water dikinase: G4Y79_24310.
3. Phosphoenolpyruvate <=> Oxaloacetate. Reaction R00345 (ppc), as in step 1 of module M00168.
Alternative to steps 2-3: Pyruvate <=> Oxaloacetate. ATP + Pyruvate + HCO3- <=> ADP + Orthophosphate + Oxaloacetate (R00344, EC 6.4.1.1). Catalysed by pyruvate carboxylase subunit A: G4Y79_22920.
4. Oxaloacetate <=> (S)-Malate. Reaction R00342 (G4Y79_17955), as in step 2 of module M00168.
5. (S)-Malate <=> Fumarate. (S)-Malate <=> Fumarate + H2O (R01082, EC 4.2.1.2). Catalysed by fumarate hydratase, class II: G4Y79_17370.
6. Fumarate <=> Succinate. Quinone + Succinate <=> Hydroquinone + Fumarate (R02164, EC 1.3.5.1). Catalysed by succinate dehydrogenase flavoprotein subunit: G4Y79_03915, G4Y79_10075; succinate dehydrogenase iron-sulfur subunit: G4Y79_03920, G4Y79_10080.
7. Succinate <=> Succinyl-CoA. ATP + Succinate + CoA <=> ADP + Orthophosphate + Succinyl-CoA (R00405, EC 6.2.1.5). Catalysed by succinyl-CoA synthetase alpha subunit: sucD (G4Y79_23720); succinyl-CoA synthetase beta subunit: sucC (G4Y79_23725).
8. Succinyl-CoA <=> 2-Oxoglutarate. 2 Reduced ferredoxin + Succinyl-CoA + CO2 + 2 H+ <=> 2 Oxidized ferredoxin + 2-Oxoglutarate + CoA (R01197, EC 1.2.7.11, 1.2.7.3). Catalysed by 2-oxoglutarate/2-oxoacid ferredoxin oxidoreductase subunit alpha: G4Y79_12655; 2-oxoglutarate/2-oxoacid ferredoxin oxidoreductase subunit beta: G4Y79_12650.
9. 2-Oxoglutarate <=> Isocitrate. Isocitrate + NADP+ <=> 2-Oxoglutarate + CO2 + NADPH + H+ (R00267, EC 1.1.1.42). Catalysed by isocitrate dehydrogenase: G4Y79_08390, icd (G4Y79_11740).
10. Isocitrate <=> cis-Aconitate. Isocitrate <=> cis-Aconitate + H2O (R01900, EC 4.2.1.3). Catalysed by aconitate hydratase A / 2-methylisocitrate dehydratase: acnA (G4Y79_12695).
11. cis-Aconitate <=> Citrate. Citrate <=> cis-Aconitate + H2O (R01325, EC 4.2.1.3). Catalysed by aconitate hydratase A / 2-methylisocitrate dehydratase: acnA.
12. Citrate <=> (3S)-Citryl-CoA. Reaction R01322. No gene is listed for this step.
13. (3S)-Citryl-CoA <=> Oxaloacetate + Acetyl-CoA. Reaction R00354. No gene is listed for this step.

Reductive pentose phosphate cycle (Calvin cycle) (module M00165, partly present)
1. CO2 + D-Ribulose 1,5-bisphosphate <=> 3-Phospho-D-glycerate. Reaction R00024. No gene is listed for this step.
2. 3-Phospho-D-glycerate <=> 3-Phospho-D-glyceroyl phosphate. ATP + 3-Phospho-D-glycerate <=> ADP + 3-Phospho-D-glyceroyl phosphate (R01512, EC 2.7.2.3). Catalysed by phosphoglycerate kinase: G4Y79_15760.
3. 3-Phospho-D-glyceroyl phosphate <=> D-Glyceraldehyde 3-phosphate. D-Glyceraldehyde 3-phosphate + Orthophosphate + NAD+ <=> 3-Phospho-D-glyceroyl phosphate + NADH + H+ (R01061, EC 1.2.1.12, 1.2.1.59). Catalysed by glyceraldehyde 3-phosphate dehydrogenase (phosphorylating): gap (G4Y79_00130), G4Y79_05660, gap (G4Y79_15765); glyceraldehyde-3-phosphate dehydrogenase (NAD(P)+) (phosphorylating): G4Y79_01775, G4Y79_01975. Alternatively: D-Glyceraldehyde 3-phosphate + Orthophosphate + NADP+ <=> 3-Phospho-D-glyceroyl phosphate + NADPH + H+ (R01063, EC 1.2.1.59). Catalysed by glyceraldehyde-3-phosphate dehydrogenase (NAD(P)+) (phosphorylating): G4Y79_01775, G4Y79_01975.
4. D-Glyceraldehyde 3-phosphate <=> Glycerone phosphate (R01015, EC 5.3.1.1). Catalysed by triosephosphate isomerase (TIM): G4Y79_15745.
5. D-Glyceraldehyde 3-phosphate + Glycerone phosphate <=> D-Fructose 1,6-bisphosphate. D-Fructose 1,6-bisphosphate <=> Glycerone phosphate + D-Glyceraldehyde 3-phosphate (R01068, EC 4.1.2.13). Catalysed by fructose-bisphosphate aldolase, class I: G4Y79_24425.
6. D-Fructose 1,6-bisphosphate <=> D-Fructose 6-phosphate. D-Fructose 1,6-bisphosphate + H2O <=> D-Fructose 6-phosphate + Orthophosphate (R00762, EC 3.1.3.11). Catalysed by fructose-1,6-bisphosphatase I: fbp (G4Y79_00280).
7. D-Fructose 6-phosphate + D-Glyceraldehyde 3-phosphate <=> D-Erythrose 4-phosphate + D-Xylulose 5-phosphate. Reaction R01067 (tkt, G4Y79_10055, G4Y79_10060), as in step 8 of module M00004.
8. D-Erythrose 4-phosphate + Glycerone phosphate <=> Sedoheptulose 1,7-bisphosphate. Sedoheptulose 1,7-bisphosphate <=> Glycerone phosphate + D-Erythrose 4-phosphate (R01829, EC 4.1.2.13). Catalysed by fructose-bisphosphate aldolase, class I: G4Y79_24425.
9. From the product of step 7: D-Erythrose 4-phosphate + D-Fructose 6-phosphate <=> Sedoheptulose 7-phosphate + D-Glyceraldehyde 3-phosphate. Reaction R08575 (tal, G4Y79_08170), as in step 7 of module M00004.
10. From the product of step 8: Sedoheptulose 1,7-bisphosphate <=> Sedoheptulose 7-phosphate. Reaction R01845. No gene is listed for this step.
11. Sedoheptulose 7-phosphate + D-Glyceraldehyde 3-phosphate <=> D-Ribose 5-phosphate + D-Xylulose 5-phosphate. Reaction R01641 (tkt, G4Y79_10055, G4Y79_10060), as in step 6 of module M00004.
12. D-Ribose 5-phosphate <=> D-Ribulose 5-phosphate. Reaction R01056 (rpiB), as in step 5 of module M00004.
13. From the product of step 11: D-Xylulose 5-phosphate <=> D-Ribulose 5-phosphate. Reaction R01529 (G4Y79_12570), as in step 4 of module M00004.
14. D-Ribulose 5-phosphate <=> D-Ribulose 1,5-bisphosphate. Reaction R01523. No gene is listed for this step.

Semi-phosphorylative Entner-Doudoroff pathway, gluconate => glycerate-3P (module M00308, partly present)
1. D-Gluconic acid <=> 2-Dehydro-3-deoxy-D-gluconate. Reaction R01538. No gene is listed for this step.
2. 2-Dehydro-3-deoxy-D-gluconate <=> 2-Dehydro-3-deoxy-6-phospho-D-gluconate. ATP + 2-Dehydro-3-deoxy-D-gluconate <=> ADP + 2-Dehydro-3-deoxy-6-phospho-D-gluconate (R01541, EC 2.7.1.45). Catalysed by 2-dehydro-3-deoxygluconokinase: G4Y79_00655.
3. 2-Dehydro-3-deoxy-6-phospho-D-gluconate <=> D-Glyceraldehyde 3-phosphate + Pyruvate (R05605, EC 4.1.2.14). Catalysed by 2-dehydro-3-deoxyphosphogluconate aldolase / (4S)-4-hydroxy-2-oxoglutarate aldolase: G4Y79_11805, G4Y79_20030.
4. D-Glyceraldehyde 3-phosphate <=> 3-Phospho-D-glyceroyl phosphate. Reaction R01061 (gap, G4Y79_05660, G4Y79_01775, G4Y79_01975), as in step 3 of module M00165. Alternatively: Reaction R01063 (G4Y79_01775, G4Y79_01975), as in step 3 of module M00165.
5. 3-Phospho-D-glyceroyl phosphate <=> 3-Phospho-D-glycerate. Reaction R01512 (G4Y79_15760), as in step 2 of module M00165.

F420 biosynthesis, archaea (module M00378, partly present)
1. 5-Amino-6-(1-D-ribitylamino)uracil <=> 5-Amino-5-(4-hydroxybenzyl)-6-(D-ribitylimino)-5,6-dihydrouracil. Reaction R12161. No gene is listed for this step.
2. 5-Amino-5-(4-hydroxybenzyl)-6-(D-ribitylimino)-5,6-dihydrouracil <=> 7,8-Didemethyl-8-hydroxy-5-deazariboflavin. Reaction R12162. No gene is listed for this step.
3. New starting compound: (2S)-2-Phospholactate <=> (2S)-Lactyl-2-diphospho-5'-guanosine. (2S)-2-Phospholactate + GTP <=> (2S)-Lactyl-2-diphospho-5'-guanosine + Diphosphate (R09397, EC 2.7.7.68). Catalysed by 2-phospho-L-lactate/phosphoenolpyruvate guanylyltransferase: cofC (G4Y79_17595).
4. (2S)-Lactyl-2-diphospho-5'-guanosine + 7,8-Didemethyl-8-hydroxy-5-deazariboflavin <=> Coenzyme F420-0. 7,8-Didemethyl-8-hydroxy-5-deazariboflavin + (2S)-Lactyl-2-diphospho-5'-guanosine <=> Coenzyme F420-0 + GMP (R09398, EC 2.7.8.28). Catalysed by LPPG:FO 2-phospho-L-lactate transferase: G4Y79_17600.
5. Coenzyme F420-0 <=> Coenzyme F420-1. Coenzyme F420-0 + GTP + L-Glutamate <=> Coenzyme F420-1 + GDP + Orthophosphate (R09399, EC 6.3.2.31). Catalysed by coenzyme F420-0:L-glutamate ligase / coenzyme F420-1:gamma-L-glutamate ligase: cofE (G4Y79_17610).
6. Coenzyme F420-1 <=> Coenzyme F420. Coenzyme F420-1 + GTP + L-Glutamate <=> Coenzyme F420 + GDP + Orthophosphate (R09400, EC 6.3.2.34). Catalysed by coenzyme F420-0:L-glutamate ligase / coenzyme F420-1:gamma-L-glutamate ligase: cofE.

Galacturonate degradation, bacteria, galacturonate => pyruvate + glyceraldehyde-3P (module M00631, partly present)
1. D-Galacturonate <=> D-Tagaturonate (R01983, EC 5.3.1.12). Catalysed by glucuronate isomerase: uxaC (G4Y79_07005).
2. D-Tagaturonate <=> D-Altronate. D-Altronate + NAD+ <=> D-Tagaturonate + NADH + H+ (R02555, EC 1.1.1.58). Catalysed by tagaturonate reductase: G4Y79_07010.
3. D-Altronate <=> 2-Dehydro-3-deoxy-D-gluconate. Reaction R01540. No gene is listed for this step.
4. 2-Dehydro-3-deoxy-D-gluconate <=> 2-Dehydro-3-deoxy-6-phospho-D-gluconate. Reaction R01541 (G4Y79_00655), as in step 2 of module M00308.
5. 2-Dehydro-3-deoxy-6-phospho-D-gluconate <=> Pyruvate + D-Glyceraldehyde 3-phosphate. Reaction R05605 (G4Y79_11805, G4Y79_20030), as in step 3 of module M00308.

Further reactions
Acetyl-CoA <=> Malonyl-CoA. ATP + Acetyl-CoA + HCO3- <=> ADP + Orthophosphate + Malonyl-CoA (R00742, EC 6.4.1.2). Catalysed by acetyl-CoA carboxylase, biotin carboxylase subunit: accC (G4Y79_19465).
3-Hydroxypropionyl-CoA <=> Propenoyl-CoA. 3-Hydroxypropionyl-CoA <=> Propenoyl-CoA + H2O (R03045, EC 4.2.1.116). Catalysed by 3-hydroxypropionyl-coenzyme A dehydratase: G4Y79_13175.
Propanoyl-CoA <=> (S)-Methylmalonyl-CoA. ATP + Propanoyl-CoA + HCO3- <=> ADP + Orthophosphate + (S)-Methylmalonyl-CoA (R01859, EC 6.4.1.3). Catalysed by propionyl-CoA carboxylase beta subunit: G4Y79_19460.
(S)-Methylmalonyl-CoA <=> (R)-Methylmalonyl-CoA. (R)-Methylmalonyl-CoA <=> (S)-Methylmalonyl-CoA (R02765, EC 5.1.99.1). Catalysed by methylmalonyl-CoA/ethylmalonyl-CoA epimerase: mce (G4Y79_19425).
(R)-Methylmalonyl-CoA <=> Succinyl-CoA (R00833, EC 5.4.99.2). Catalysed by methylmalonyl-CoA mutase: scpA (G4Y79_16950), G4Y79_16955.
(S)-3-Hydroxybutanoyl-CoA <=> Acetoacetyl-CoA. (S)-3-Hydroxybutanoyl-CoA + NAD+ <=> Acetoacetyl-CoA + NADH + H+ (R01975, EC 1.1.1.35). Catalysed by 3-hydroxyacyl-CoA dehydrogenase: G4Y79_20145.
Acetoacetyl-CoA <=> Acetyl-CoA. 2 Acetyl-CoA <=> CoA + Acetoacetyl-CoA (R00238, EC 2.3.1.16, 2.3.1.9). Catalysed by acetyl-CoA C-acetyltransferase: G4Y79_16235, G4Y79_18115; acetyl-CoA acyltransferase: G4Y79_20150.
Catechol <=> 2-Hydroxymuconate semialdehyde. Catechol + Oxygen <=> 2-Hydroxymuconate semialdehyde (R00816, EC 1.13.11.2). Catalysed by catechol 2,3-dioxygenase: G4Y79_23765.
4-Methylcatechol <=> 2-Hydroxy-5-methyl-cis,cis-muconic semialdehyde. 4-Methylcatechol + Oxygen <=> 2-Hydroxy-5-methyl-cis,cis-muconic semialdehyde (R05295, EC 1.13.11.2). Catalysed by catechol 2,3-dioxygenase: G4Y79_23765.
2-Oxoglutarate + Acetyl-CoA <=> (R)-2-Hydroxybutane-1,2,4-tricarboxylate. Acetyl-CoA + H2O + 2-Oxoglutarate <=> (R)-2-Hydroxybutane-1,2,4-tricarboxylate + CoA (R00271, EC 2.3.3.14). Catalysed by homocitrate synthase: lysS (G4Y79_18420).
(R)-2-Hydroxybutane-1,2,4-tricarboxylate <=> (Z)-But-1-ene-1,2,4-tricarboxylate. (R)-2-Hydroxybutane-1,2,4-tricarboxylate <=> (Z)-But-1-ene-1,2,4-tricarboxylate + H2O (R03444, EC 4.2.1.114). Catalysed by methanogen homoaconitase large subunit: G4Y79_18425.
(Z)-But-1-ene-1,2,4-tricarboxylate <=> Homoisocitrate. Homoisocitrate <=> (Z)-But-1-ene-1,2,4-tricarboxylate + H2O (R04371, EC 4.2.1.114). Catalysed by methanogen homoaconitase large subunit: G4Y79_18425.
(R)-2-Hydroxybutane-1,2,4-tricarboxylate <=> Homoisocitrate (R09720, EC 4.2.1.114). Catalysed by methanogen homoaconitase large subunit: G4Y79_18425.
Homoisocitrate <=> 2-Oxoadipate. Homoisocitrate + NAD+ <=> 2-Oxoadipate + CO2 + NADH + H+ (R01934, EC 1.1.1.87). Catalysed by homoisocitrate dehydrogenase: G4Y79_23070.
(R)-(Homo)2-citrate <=> cis-(Homo)2-aconitate. (R)-(Homo)2-citrate <=> cis-(Homo)2-aconitate + H2O (R10392, EC 4.2.1.114). Catalysed by methanogen homoaconitase large subunit: G4Y79_18425.
cis-(Homo)2-aconitate <=> (-)-threo-Iso(homo)2-citrate. cis-(Homo)2-aconitate + H2O <=> (-)-threo-Iso(homo)2-citrate (R10393, EC 4.2.1.114). Catalysed by methanogen homoaconitase large subunit: G4Y79_18425.
(R)-(Homo)2-citrate <=> (-)-threo-Iso(homo)2-citrate (R10391, EC 4.2.1.114). Catalysed by methanogen homoaconitase large subunit: G4Y79_18425.
(R)-(Homo)3-citrate <=> cis-(Homo)3-aconitate. (R)-(Homo)3-citrate <=> cis-(Homo)3-aconitate + H2O (R10395, EC 4.2.1.114). Catalysed by methanogen homoaconitase large subunit: G4Y79_18425.
cis-(Homo)3-aconitate <=> (-)-threo-Iso(homo)3-citrate. cis-(Homo)3-aconitate + H2O <=> (-)-threo-Iso(homo)3-citrate (R10396, EC 4.2.1.114). Catalysed by methanogen homoaconitase large subunit: G4Y79_18425.
(R)-(Homo)3-citrate <=> (-)-threo-Iso(homo)3-citrate (R10394, EC 4.2.1.114). Catalysed by methanogen homoaconitase large subunit: G4Y79_18425.
(2S)-Ethylmalonyl-CoA <=> (2R)-Ethylmalonyl-CoA (R09979, EC 5.1.99.1). Catalysed by methylmalonyl-CoA/ethylmalonyl-CoA epimerase: mce.
Oxaloacetate + Acetyl-CoA <=> Citrate. Citrate + CoA <=> Acetyl-CoA + H2O + Oxaloacetate (R00351, EC 2.3.3.1). Catalysed by citrate synthase: G4Y79_03575, G4Y79_06210, G4Y79_12145.
Isocitrate <=> Oxalosuccinate. Isocitrate + NADP+ <=> Oxalosuccinate + NADPH + H+ (R01899, EC 1.1.1.42). Catalysed by isocitrate dehydrogenase: G4Y79_08390, icd.
Oxalosuccinate <=> 2-Oxoglutarate. Oxalosuccinate <=> 2-Oxoglutarate + CO2 (R00268, EC 1.1.1.42). Catalysed by isocitrate dehydrogenase: G4Y79_08390, icd.
2-Oxoglutarate <=> L-Glutamate. L-Glutamate + NADP+ + H2O <=> 2-Oxoglutarate + Ammonia + NADPH + H+ (R00248, EC 1.4.1.13, 1.4.1.3). Catalysed by glutamate dehydrogenase (NAD(P)+): G4Y79_19245; glutamate synthase (NADPH) large chain: G4Y79_13525.
Glutaryl-CoA <=> Crotonoyl-CoA. Glutaryl-CoA + Electron-transferring flavoprotein <=> Crotonoyl-CoA + Reduced electron-transferring flavoprotein + CO2 (R02488, EC 1.3.8.6). Catalysed by glutaryl-CoA dehydrogenase: G4Y79_24285.
L-Lysine <=> D-Lysine (R00460, EC 5.1.1.10). Catalysed by amino-acid racemase: G4Y79_08270.
Hydroxypyruvate <=> D-Glycerate. D-Glycerate + NAD+ <=> Hydroxypyruvate + NADH + H+ (R01388, EC 1.1.1.26). Catalysed by glyoxylate reductase: G4Y79_21840.
D-Glycerate <=> 2-Phospho-D-glycerate. D-Glycerate + ATP <=> 2-Phospho-D-glycerate + ADP (R08572, EC 2.7.1.165). Catalysed by glycerate 2-kinase: G4Y79_19980.
2-Phospho-D-glycerate <=> Phosphoenolpyruvate. 2-Phospho-D-glycerate <=> Phosphoenolpyruvate + H2O (R00658, EC 4.2.1.11). Catalysed by enolase 1/2/3: eno (G4Y79_15575).
trans-Cinnamate <=> cis-3-(3-Carboxyethenyl)-3,5-cyclohexadiene-1,2-diol. trans-Cinnamate + Oxygen + NADH + H+ <=> cis-3-(3-Carboxyethenyl)-3,5-cyclohexadiene-1,2-diol + NAD+ (R06783, EC 1.14.12.19). Catalysed by 3-phenylpropionate/trans-cinnamate dioxygenase ferredoxin component: G4Y79_15440.
3-Oxoadipyl-CoA <=> Succinyl-CoA. Succinyl-CoA + Acetyl-CoA <=> CoA + 3-Oxoadipyl-CoA (R00829, EC 2.3.1.16). Catalysed by acetyl-CoA acyltransferase: G4Y79_20150.
5,10-Methylenetetrahydromethanopterin <=> 5-Methyl-5,6,7,8-tetrahydromethanopterin. 5,10-Methylenetetrahydromethanopterin + Reduced coenzyme F420 <=> 5-Methyl-5,6,7,8-tetrahydromethanopterin + Coenzyme F420 (R04464, EC 1.5.98.2). Catalysed by 5,10-methylenetetrahydromethanopterin reductase: G4Y79_17220, G4Y79_17225.
Formate + Tetrahydrofolate <=> 10-Formyltetrahydrofolate. Tetrahydrofolate + Formate + ATP <=> ADP + Orthophosphate + 10-Formyltetrahydrofolate (R00943, EC 6.3.4.3). Catalysed by formate--tetrahydrofolate ligase: G4Y79_11870.
5,10-Methylenetetrahydrofolate <=> 5-Methyltetrahydrofolate. 5-Methyltetrahydrofolate + NAD+ <=> 5,10-Methylenetetrahydrofolate + NADH + H+ (R07168, EC 1.5.1.54). Catalysed by methionine synthase / methylenetetrahydrofolate reductase (NADH): G4Y79_02445.
(2R)-3-Sulfolactate <=> 3-Sulfopyruvate. (2R)-3-Sulfolactate + NAD+ <=> 3-Sulfopyruvate + NADH + H+ (R07136, EC 1.1.1.37). Catalysed by malate dehydrogenase: G4Y79_17955.
D-Galactonate <=> 2-Dehydro-3-deoxy-D-galactonate. D-Galactonate <=> 2-Dehydro-3-deoxy-D-galactonate + H2O (R03033, EC 4.2.1.6). Catalysed by galactonate dehydratase: dgoD (G4Y79_06290).
L-Aspartate <=> 4-Phospho-L-aspartate. ATP + L-Aspartate <=> ADP + 4-Phospho-L-aspartate (R00480, EC 2.7.2.4). Catalysed by aspartate kinase: G4Y79_11655, G4Y79_13835.
4-Phospho-L-aspartate <=> L-Aspartate 4-semialdehyde. L-Aspartate 4-semialdehyde + Orthophosphate + NADP+ <=> 4-Phospho-L-aspartate + NADPH + H+ (R02291, EC 1.2.1.11). Catalysed by aspartate-semialdehyde dehydrogenase: asd (G4Y79_16100).
L-Ribulose 5-phosphate <=> D-Xylulose 5-phosphate (R05850, EC 5.1.3.4). Catalysed by L-ribulose-5-phosphate 4-epimerase: G4Y79_00880.
3-Oxopropanoate <=> Acetyl-CoA. 3-Oxopropanoate + CoA + NAD+ <=> Acetyl-CoA + CO2 + NADH + H+ (R00705, EC 1.2.1.18, 1.2.1.27). Catalysed by malonate-semialdehyde dehydrogenase (acetylating) / methylmalonate-semialdehyde dehydrogenase: G4Y79_05455.
3-Oxopropanoate <=> Acetyl-CoA. 3-Oxopropanoate + CoA + NADP+ <=> Acetyl-CoA + CO2 + NADPH + H+ (R00706, EC 1.2.1.18). Catalysed by malonate-semialdehyde dehydrogenase (acetylating) / methylmalonate-semialdehyde dehydrogenase: G4Y79_05455.
D-Fructose 6-phosphate <=> D-Fructose 1,6-bisphosphate. ATP + D-Fructose 6-phosphate <=> ADP + D-Fructose 1,6-bisphosphate (R00756, EC 2.7.1.11). Catalysed by 6-phosphofructokinase 1: pfkA (G4Y79_19525); 6-phosphofructokinase 2: G4Y79_02155; ATP-dependent phosphofructokinase / diphosphate-dependent phosphofructokinase: G4Y79_04220.
Oxaloacetate <=> Phosphoenolpyruvate. ATP + Oxaloacetate <=> ADP + Phosphoenolpyruvate + CO2 (R00341, EC 4.1.1.49). Catalysed by phosphoenolpyruvate carboxykinase (ATP): pckA (G4Y79_17960).
(S)-Malate <=> Pyruvate + CO2. (S)-Malate + NADP+ <=> Pyruvate + CO2 + NADPH + H+ (R00216, EC 1.1.1.40). Catalysed by malate dehydrogenase (oxaloacetate-decarboxylating)(NADP+): G4Y79_03970.
Adenylyl sulfate <=> 3'-Phosphoadenylyl sulfate. ATP + Adenylyl sulfate <=> ADP + 3'-Phosphoadenylyl sulfate (R00509, EC 2.7.1.25). Catalysed by adenylylsulfate kinase: cysC (G4Y79_06930).
3'-Phosphoadenylyl sulfate <=> Sulfite. Thioredoxin + 3'-Phosphoadenylyl sulfate <=> Thioredoxin disulfide + Sulfite + Adenosine 3',5'-bisphosphate (R02021, EC 1.8.4.8). Catalysed by phosphoadenosine phosphosulfate reductase: G4Y79_01190, G4Y79_06925.
Sulfite <=> Hydrogen sulfide. Hydrogen sulfide + 3 NADP+ + 3 H2O <=> Sulfite + 3 NADPH + 3 H+ (R00858, EC 1.8.1.2). Catalysed by sulfite reductase (NADPH) flavoprotein alpha-component: G4Y79_05285.
Nitrite <=> Nitric oxide. Nitric oxide + H2O + Ferricytochrome c <=> Nitrite + Ferrocytochrome c + H+ (R00783, EC 1.7.2.1). Catalysed by nitrite reductase (NO-forming): nirK (G4Y79_04815).
Nitrite <=> Nitric oxide. Nitric oxide + H2O + Oxidized azurin <=> Nitrite + Reduced azurin + H+ (R00785, EC 1.7.2.1). Catalysed by nitrite reductase (NO-forming): nirK.
Nitrite <=> Ammonia. Ammonia + 2 H2O + 6 Oxidized ferredoxin <=> Nitrite + 6 Reduced ferredoxin + 6 H+ (R00790, EC 1.7.7.1). Catalysed by ferredoxin-nitrite reductase: G4Y79_06955.
Thiosulfate <=> Tetrathionate. 2 Thiosulfate + Decylubiquinone <=> Tetrathionate + Decylubiquinol (R07177, EC 1.8.5.2). Catalysed by thiosulfate dehydrogenase (quinone) large subunit: G4Y79_12395.
(Z)-But-2-ene-1,2,3-tricarboxylate <=> (2S,3R)-3-Hydroxybutane-1,2,3-tricarboxylate. (2S,3R)-3-Hydroxybutane-1,2,3-tricarboxylate <=> (Z)-But-2-ene-1,2,3-tricarboxylate + H2O (R04425, EC 4.2.1.99). Catalysed by aconitate hydratase A / 2-methylisocitrate dehydratase: acnA.
Acetaldehyde <=> Acetate. Acetaldehyde + NAD+ + H2O <=> Acetate + NADH + H+ (R00710, EC 1.2.1.3). Catalysed by aldehyde dehydrogenase (NAD+): G4Y79_06815.
Glycolate <=> Glyoxylate. Glycolate + NAD+ <=> Glyoxylate + NADH + H+ (R00717, EC 1.1.1.26). Catalysed by glyoxylate reductase: G4Y79_21840.
Pyruvate <=> Phosphoenolpyruvate. ATP + Pyruvate <=> ADP + Phosphoenolpyruvate (R00200, EC 2.7.1.40). Catalysed by pyruvate kinase: G4Y79_09005, pyk (G4Y79_15570).
